Drug metabolism - cytochrome P450 in Limosilactobacillus panis DSM 6035
Subsystem of Lactobacillus panis DSM 6035 (Tjmoutinho/Lactobacillus), a genome-scale metabolic model of Limosilactobacillus panis DSM 6035. It holds 3 reactions and 6 genes.
The model file names no subsystems; reactions are grouped by the subsystem or pathway that their identifiers have in BiGG, VMH, KEGG or MetaCyc, so a group may be only a fragment of its pathway.

1. 4-hydroxy-5-phenyltetrahydro-1,3-oxazin-2-one:NAD+ oxidoreductase, EC 1.1.1.1
   NAD + 4-Hydroxy-5-phenyltetrahydro-1,3-oxazin-2-one ⇌ NADH + H+ + 5-Phenyl-1,3-oxazinane-2,4-dione  (cytosol)
   Genes: 1423782_._4_._peg_._1416 or 1423782_._4_._peg_._342 or 1423782_._4_._peg_._644 or 1423782_._4_._peg_._739 or 1423782_._4_._peg_._87 or 1423782_._4_._peg_._893

2. alcophosphamide:NAD+ oxidoreductase, EC 1.1.1.1
   NADH + H+ + Aldophosphamide ⇌ NAD + Alcophosphamide  (cytosol)
   Genes: 1423782_._4_._peg_._1416 or 1423782_._4_._peg_._342 or 1423782_._4_._peg_._644 or 1423782_._4_._peg_._739 or 1423782_._4_._peg_._87 or 1423782_._4_._peg_._893

3. 2-phenyl-1,3-propanediol monocarbamate:NAD+ oxidoreductase, EC 1.1.1.1
   NAD + 2-Phenyl-1,3-propanediol monocarbamate ⇌ NADH + H+ + 3-Carbamoyl-2-phenylpropionaldehyde  (cytosol)
   Genes: 1423782_._4_._peg_._1416 or 1423782_._4_._peg_._342 or 1423782_._4_._peg_._644 or 1423782_._4_._peg_._739 or 1423782_._4_._peg_._87 or 1423782_._4_._peg_._893

Genes: 1423782_._4_._peg_._1416, 1423782_._4_._peg_._342, 1423782_._4_._peg_._644, 1423782_._4_._peg_._739, 1423782_._4_._peg_._87, 1423782_._4_._peg_._893